Transport in Bacillus subtilis (part 1 of 2)
Subsystem of Bacillus subtilis 46.1-3 (Dengtongchu/Genome-metabolic-model), a genome-scale metabolic model of Bacillus subtilis. It holds 193 reactions and 213 genes.
The model file names no subsystems; reactions are grouped by the subsystem or pathway that their identifiers have in BiGG, VMH, KEGG or MetaCyc, so a group may be only a fragment of its pathway.

reaction | equation | compartment | EC | gene rule | PMID
2  hydroxymethyl phenol transport inout via proton symport | 2 Hydroxymethyl phenol [extracellular space] + H+ [extracellular space] <-> 2 Hydroxymethyl phenol [cytosol] + H+ [cytosol] | several | - | - | -
2 Phosphoglycolate transport inout via proton symport | 2-Phosphoglycolate [extracellular space] + H+ [extracellular space] <-> 2-Phosphoglycolate [cytosol] + H+ [cytosol] | several | - | - | -
3  AMP transport inout via proton symport | 3 AMP [extracellular space] + H+ [extracellular space] -> 3 AMP [cytosol] + H+ [cytosol] | several | - | - | -
3  CMP transport in via proton symport | 3 CMP [extracellular space] + H+ [extracellular space] -> 3 CMP [cytosol] + H+ [cytosol] | several | - | - | -
3  UMP transport in via proton symport | 3 UMP [extracellular space] + H+ [extracellular space] -> 3 UMP [cytosol] + H+ [cytosol] | several | - | - | -
N-Acetyl-D-glucosamine transport via PEP:Pyr PTS | N-Acetyl-D-glucosamine [extracellular space] + Phosphoenolpyruvate [cytosol] -> N-Acetyl-D-glucosamine 6-phosphate [cytosol] + Pyruvate [cytosol] | several | - | NODE_5_length_142909_cov_105_959085_130 or (NODE_10_length_104153_cov_97_679032_33 and NODE_10_length_104153_cov_97_679032_34 and NODE_39_length_37323_cov_102_222652_15) | -
Galactose transport via PTS | D-Galactose [extracellular space] + Phosphoenolpyruvate [cytosol] <-> D-Galactose 6-phosphate [cytosol] + Pyruvate [cytosol] | several | - | NODE_5_length_142909_cov_105_959085_130 | -
N acetyl D mannosamine proton symport | N-Acetyl-D-mannosamine [extracellular space] + H+ [extracellular space] -> N-Acetyl-D-mannosamine [cytosol] + H+ [cytosol] | several | - | - | -
Adenosine transport in via proton symport | Adenosine [extracellular space] + H+ [extracellular space] -> Adenosine [cytosol] + H+ [cytosol] | several | - | NODE_31_length_53439_cov_108_572610_24 | -
Dipeptide transport via ABC system ala-gln | Ala-Gln [extracellular space] + ATP [cytosol] + H2O [cytosol] -> ADP [cytosol] + Ala-Gln [cytosol] + H+ [cytosol] + Phosphate [cytosol] | several | - | NODE_29_length_55922_cov_105_276051_17 | -
Dipeptide transport via ABC system ala-gly | L-alanylglycine [extracellular space] + ATP [cytosol] + H2O [cytosol] -> ADP [cytosol] + L-alanylglycine [cytosol] + H+ [cytosol] + Phosphate [cytosol] | several | - | NODE_29_length_55922_cov_105_276051_17 | -
Dipeptide transport via ABC system ala-his | Ala-His [extracellular space] + ATP [cytosol] + H2O [cytosol] -> ADP [cytosol] + Ala-His [cytosol] + H+ [cytosol] + Phosphate [cytosol] | several | - | NODE_29_length_55922_cov_105_276051_17 | -
Dipeptide transport via ABC system ala-leu | Ala-Leu [extracellular space] + ATP [cytosol] + H2O [cytosol] -> ADP [cytosol] + Ala-Leu [cytosol] + H+ [cytosol] + Phosphate [cytosol] | several | - | NODE_29_length_55922_cov_105_276051_17 | -
Dipeptide transport via ABC system ala-thr | Ala-L-Thr-L [extracellular space] + ATP [cytosol] + H2O [cytosol] -> ADP [cytosol] + Ala-L-Thr-L [cytosol] + H+ [cytosol] + Phosphate [cytosol] | several | - | NODE_29_length_55922_cov_105_276051_17 | -
L-alanine transport via ABC system | L-Alanine [extracellular space] + ATP [cytosol] + H2O [cytosol] -> ADP [cytosol] + L-Alanine [cytosol] + H+ [cytosol] + Phosphate [cytosol] | several | - | NODE_12_length_92556_cov_102_192295_8 or NODE_22_length_63640_cov_109_780409_20 or NODE_7_length_140662_cov_102_621764_128 or NODE_9_length_120054_cov_101_190613_110 | -
Arbutin transport via PEPPyr PTS | Arbutin [extracellular space] + Phosphoenolpyruvate [cytosol] -> Arbutin 6-phosphate [cytosol] + Pyruvate [cytosol] | several | - | NODE_5_length_142909_cov_105_959085_130 or (NODE_10_length_104153_cov_97_679032_33 and NODE_10_length_104153_cov_97_679032_34 and NODE_22_length_63640_cov_109_780409_3) | -
L-arabinose transport via ABC system | L-Arabinose [extracellular space] + ATP [cytosol] + H2O [cytosol] -> ADP [cytosol] + L-Arabinose [cytosol] + H+ [cytosol] + Phosphate [cytosol] | several | 3.6.3.17 | NODE_3_length_177341_cov_106_216489_112 and NODE_3_length_177341_cov_106_216489_113 and NODE_3_length_177341_cov_106_216489_114 | -
L-arabinose transport via proton symport | L-Arabinose [extracellular space] + H+ [extracellular space] -> L-Arabinose [cytosol] + H+ [cytosol] | several | - | NODE_5_length_142909_cov_105_959085_55 | -
L-ascorbate transport via PEP:Pyr PTS | L-Ascorbate [extracellular space] + Phosphoenolpyruvate [cytosol] -> L-ascorbate-6-phosphate [cytosol] + Pyruvate [cytosol] | several | - | NODE_5_length_142909_cov_105_959085_130 | -
L-aspartate transport via ABC system | L-Aspartate [extracellular space] + ATP [cytosol] + H2O [cytosol] -> ADP [cytosol] + L-Aspartate [cytosol] + H+ [cytosol] + Phosphate [cytosol] | several | 3.6.3.21 | NODE_12_length_92556_cov_102_192295_8 or NODE_22_length_63640_cov_109_780409_20 or NODE_9_length_120054_cov_101_190613_110 | -
Beta Alanine transport in via proton symport | Beta-Alanine [extracellular space] + H+ [extracellular space] -> Beta-Alanine [cytosol] + H+ [cytosol] | several | - | NODE_56_length_16086_cov_104_704823_8 | -
Biotin ABC transporter | ATP [cytosol] + Biotin [extracellular space] + H2O [cytosol] -> ADP [cytosol] + Biotin [cytosol] + H+ [cytosol] + Phosphate [cytosol] | several | - | NODE_20_length_66220_cov_101_777363_16 and NODE_26_length_60136_cov_108_682479_62 and NODE_26_length_60136_cov_108_682479_63 and NODE_26_length_60136_cov_108_682479_64 | -
Butanesulfonate transport via ABC system | ATP [cytosol] + Butanesulfonate [extracellular space] + H2O [cytosol] -> ADP [cytosol] + Butanesulfonate [cytosol] + H+ [cytosol] + Phosphate [cytosol] | several | - | NODE_24_length_60675_cov_100_822487_55 and NODE_24_length_60675_cov_100_822487_56 and NODE_24_length_60675_cov_100_822487_57 | -
Cadmium transport out via ABC system | ATP [cytosol] + Cadmium [cytosol] + H2O [cytosol] -> ADP [cytosol] + Cadmium [extracellular space] + H+ [cytosol] + Phosphate [cytosol] | several | 3.6.3.3, 3.6.3.46 | NODE_10_length_104153_cov_97_679032_26 or NODE_49_length_21284_cov_105_462450_13 | -
Choline transport via ABC system | ATP [cytosol] + Choline [extracellular space] + H2O [cytosol] -> ADP [cytosol] + Choline [cytosol] + H+ [cytosol] + Phosphate [cytosol] | several | - | NODE_12_length_92556_cov_102_192295_8 or NODE_6_length_140871_cov_106_585337_100 or (NODE_5_length_142909_cov_105_959085_30 and NODE_5_length_142909_cov_105_959085_31 and NODE_5_length_142909_cov_105_959085_32 and NODE_5_length_142909_cov_105_959085_33) or (NODE_5_length_142909_cov_105_959085_35 and NODE_5_length_142909_cov_105_959085_36 and NODE_5_length_142909_cov_105_959085_37 and NODE_5_length_142909_cov_105_959085_38) | -
Choline sulfate transport in via ABC system | ATP [cytosol] + Choline sulfate [extracellular space] + H2O [cytosol] -> ADP [cytosol] + Choline sulfate [cytosol] + H+ [cytosol] + Phosphate [cytosol] | several | - | NODE_12_length_92556_cov_102_192295_8 or (NODE_5_length_142909_cov_105_959085_35 and NODE_5_length_142909_cov_105_959085_36 and NODE_5_length_142909_cov_105_959085_37 and NODE_5_length_142909_cov_105_959085_38) | -
Citrate transport in via Mn complex | Citrate [extracellular space] + H+ [extracellular space] + Manganese [extracellular space] -> Citrate [cytosol] + H+ [cytosol] + Manganese [cytosol] | several | - | NODE_39_length_37323_cov_102_222652_6 | -
Citrate transport in via Ni complex | Citrate [extracellular space] + H+ [extracellular space] + Nickel [extracellular space] -> Citrate [cytosol] + H+ [cytosol] + Nickel [cytosol] | several | - | NODE_39_length_37323_cov_102_222652_6 | -
Citrate transport in via Zn complex | Citrate [extracellular space] + H+ [extracellular space] + Zinc [extracellular space] -> Citrate [cytosol] + H+ [cytosol] + Zinc [cytosol] | several | - | NODE_39_length_37323_cov_102_222652_6 | -
L-carnitine transport via ABC system | ATP [cytosol] + L-Carnitine [extracellular space] + H2O [cytosol] -> ADP [cytosol] + L-Carnitine [cytosol] + H+ [cytosol] + Phosphate [cytosol] | several | - | NODE_12_length_92556_cov_102_192295_8 or (NODE_5_length_142909_cov_105_959085_35 and NODE_5_length_142909_cov_105_959085_36 and NODE_5_length_142909_cov_105_959085_37 and NODE_5_length_142909_cov_105_959085_38) | -
Chromate transport out via proton antiport | Chromate [cytosol] + H+ [extracellular space] -> Chromate [extracellular space] + H+ [cytosol] | several | - | NODE_1_length_223798_cov_105_673043_108 or NODE_1_length_223798_cov_105_673043_109 | -
Cytosine transport in via proton symport | Cytosine [extracellular space] + H+ [extracellular space] -> Cytosine [cytosol] + H+ [cytosol] | several | - | NODE_31_length_53439_cov_108_572610_24 | -
Crotonobetaine transport in via ABC system | ATP [cytosol] + Crotonobetaine [extracellular space] + H2O [cytosol] -> ADP [cytosol] + Crotonobetaine [cytosol] + H+ [cytosol] + Phosphate [cytosol] | several | - | NODE_20_length_66220_cov_101_777363_61 or (NODE_5_length_142909_cov_105_959085_35 and NODE_5_length_142909_cov_105_959085_36 and NODE_5_length_142909_cov_105_959085_37 and NODE_5_length_142909_cov_105_959085_38) | -
L-cysteine transport via ABC system | ATP [cytosol] + L-Cysteine [extracellular space] + H2O [cytosol] -> ADP [cytosol] + L-Cysteine [cytosol] + H+ [cytosol] + Phosphate [cytosol] | several | 3.6.3.21 | NODE_12_length_92556_cov_102_192295_8 or NODE_22_length_63640_cov_109_780409_20 or NODE_22_length_63640_cov_109_780409_22 or NODE_9_length_120054_cov_101_190613_110 | -
Cytidine transport in via proton symport | Cytidine [extracellular space] + H+ [extracellular space] -> Cytidine [cytosol] + H+ [cytosol] | several | - | NODE_22_length_63640_cov_109_780409_13 or NODE_46_length_25903_cov_107_861068_20 or NODE_7_length_140662_cov_102_621764_47 | -
Copper export via ATPase | ATP [cytosol] + Copper [cytosol] + H2O [cytosol] -> ADP [cytosol] + Copper [extracellular space] + H+ [cytosol] + Phosphate [cytosol] | several | 3.6.3.4 | NODE_29_length_55922_cov_105_276051_47 or NODE_49_length_21284_cov_105_462450_14 | -
D-alanine transport via proton symport | D-Alanine [extracellular space] + H+ [extracellular space] -> D-Alanine [cytosol] + H+ [cytosol] | several | - | NODE_13_length_87913_cov_97_447059_50 or NODE_17_length_69658_cov_100_357797_24 or NODE_18_length_68779_cov_105_125175_53 or NODE_27_length_59117_cov_103_128825_17 or NODE_39_length_37323_cov_102_222652_19 | -
Dodecanoate transport via proton symport | Dodecanoate (n-C12:0) [periplasm] + H+ [periplasm] -> Dodecanoate (n-C12:0) [cytosol] + H+ [cytosol] | several | - | - | -
Dextrin transport in via proton symport | Dextrin [extracellular space] + H+ [extracellular space] -> Dextrin [cytosol] + H+ [cytosol] | several | - | - | -
Dipeptide transport via ABC system  ala asp | Ala L asp L [extracellular space] + ATP [cytosol] + H2O [cytosol] -> ADP [cytosol] + Ala L asp L [cytosol] + H+ [cytosol] + Phosphate [cytosol] | several | - | NODE_29_length_55922_cov_105_276051_17 or (NODE_12_length_92556_cov_102_192295_82 and NODE_12_length_92556_cov_102_192295_83 and NODE_12_length_92556_cov_102_192295_84 and NODE_12_length_92556_cov_102_192295_85) | -
Dipeptide transport via ABC system  gly glu | ATP [cytosol] + Gly glu L [extracellular space] + H2O [cytosol] -> ADP [cytosol] + Gly glu L [cytosol] + H+ [cytosol] + Phosphate [cytosol] | several | - | NODE_29_length_55922_cov_105_276051_17 or (NODE_12_length_92556_cov_102_192295_82 and NODE_12_length_92556_cov_102_192295_83 and NODE_12_length_92556_cov_102_192295_84 and NODE_12_length_92556_cov_102_192295_85) | -
Dipeptide transport via ABC system  met ala | ATP [cytosol] + H2O [cytosol] + Met L ala L C8H16N2O3S [extracellular space] -> ADP [cytosol] + H+ [cytosol] + Met L ala L C8H16N2O3S [cytosol] + Phosphate [cytosol] | several | - | NODE_29_length_55922_cov_105_276051_17 or (NODE_12_length_92556_cov_102_192295_82 and NODE_12_length_92556_cov_102_192295_83 and NODE_12_length_92556_cov_102_192295_84 and NODE_12_length_92556_cov_102_192295_85) | -
Dipeptide transport via ABC system  gly asp | ATP [cytosol] + Gly asp L [extracellular space] + H2O [cytosol] -> ADP [cytosol] + Gly asp L [cytosol] + H+ [cytosol] + Phosphate [cytosol] | several | - | NODE_29_length_55922_cov_105_276051_17 or (NODE_12_length_92556_cov_102_192295_82 and NODE_12_length_92556_cov_102_192295_83 and NODE_12_length_92556_cov_102_192295_84 and NODE_12_length_92556_cov_102_192295_85) | -
Dipeptide transport via ABC system  gly pro L | ATP [cytosol] + Gly pro L C7H12N2O3 [extracellular space] + H2O [cytosol] -> ADP [cytosol] + Gly pro L C7H12N2O3 [cytosol] + H+ [cytosol] + Phosphate [cytosol] | several | - | NODE_29_length_55922_cov_105_276051_17 or (NODE_12_length_92556_cov_102_192295_82 and NODE_12_length_92556_cov_102_192295_83 and NODE_12_length_92556_cov_102_192295_84 and NODE_12_length_92556_cov_102_192295_85) | -
Dipeptide transport via ABC system  cgly | ATP [cytosol] + Cys Gly [extracellular space] + H2O [cytosol] -> ADP [cytosol] + Cys Gly [cytosol] + H+ [cytosol] + Phosphate [cytosol] | several | - | NODE_29_length_55922_cov_105_276051_17 or (NODE_12_length_92556_cov_102_192295_82 and NODE_12_length_92556_cov_102_192295_83 and NODE_12_length_92556_cov_102_192295_84 and NODE_12_length_92556_cov_102_192295_85) | -
Dipeptide transport via ABC system  ala glu | Ala L glu L [extracellular space] + ATP [cytosol] + H2O [cytosol] -> ADP [cytosol] + Ala L glu L [cytosol] + H+ [cytosol] + Phosphate [cytosol] | several | - | NODE_29_length_55922_cov_105_276051_17 or (NODE_12_length_92556_cov_102_192295_82 and NODE_12_length_92556_cov_102_192295_83 and NODE_12_length_92556_cov_102_192295_84 and NODE_12_length_92556_cov_102_192295_85) | -
Dipeptide transport via ABC system  gly asn | ATP [cytosol] + Gly asn L [extracellular space] + H2O [cytosol] -> ADP [cytosol] + Gly asn L [cytosol] + H+ [cytosol] + Phosphate [cytosol] | several | - | NODE_29_length_55922_cov_105_276051_17 or (NODE_12_length_92556_cov_102_192295_82 and NODE_12_length_92556_cov_102_192295_83 and NODE_12_length_92556_cov_102_192295_84 and NODE_12_length_92556_cov_102_192295_85) | -
D-serine transport via proton symport | H+ [extracellular space] + D-Serine [extracellular space] -> H+ [cytosol] + D-Serine [cytosol] | several | - | NODE_18_length_68779_cov_105_125175_53 or NODE_27_length_59117_cov_103_128825_17 or NODE_39_length_37323_cov_102_222652_19 | -
Ethanolamine transport inout via proton symport | Ethanolamine [extracellular space] + H+ [extracellular space] -> Ethanolamine [cytosol] + H+ [cytosol] | several | - | NODE_22_length_63640_cov_109_780409_17 | -
Ethanesulfonate transport via ABC system | ATP [cytosol] + Ethanesulfonate [extracellular space] + H2O [cytosol] -> ADP [cytosol] + Ethanesulfonate [cytosol] + H+ [cytosol] + Phosphate [cytosol] | several | - | NODE_24_length_60675_cov_100_822487_55 and NODE_24_length_60675_cov_100_822487_56 and NODE_24_length_60675_cov_100_822487_57 | -
Iron (II) transport via ABC system | ATP [cytosol] + Fe2+ [extracellular space] + H2O [cytosol] -> ADP [cytosol] + Fe2+ [cytosol] + H+ [cytosol] + Phosphate [cytosol] | several | - | NODE_20_length_66220_cov_101_777363_20 or NODE_23_length_60932_cov_112_107803_23 or (NODE_27_length_59117_cov_103_128825_48 and NODE_27_length_59117_cov_103_128825_49 and NODE_27_length_59117_cov_103_128825_50) | -
Iron (III) transport via ABC system | ATP [cytosol] + Iron (Fe3+) [extracellular space] + H2O [cytosol] -> ADP [cytosol] + Iron (Fe3+) [cytosol] + H+ [cytosol] + Phosphate [cytosol] | several | 3.6.3.30 | NODE_15_length_78103_cov_103_926529_38 or NODE_2_length_177957_cov_100_067205_31 or NODE_6_length_140871_cov_106_585337_10 | -
Ferric iron uptake, plasma membrane | Iron (Fe3+) [extracellular space] <-> Iron (Fe3+) [cytosol] | several | - | NODE_16_length_74282_cov_107_130367_20 and NODE_16_length_74282_cov_107_130367_21 and NODE_16_length_74282_cov_107_130367_22 | -
Iron  III  dicitrate transport via ABC system | ATP [cytosol] + 2 Citrate [extracellular space] + Iron (Fe3+) [extracellular space] + H2O [cytosol] -> ADP [cytosol] + 2 Citrate [cytosol] + Iron (Fe3+) [cytosol] + H+ [cytosol] + Phosphate [cytosol] | several | - | NODE_61_length_13712_cov_102_574010_10 and NODE_61_length_13712_cov_102_574010_8 and NODE_61_length_13712_cov_102_574010_9 | -
Formate transport in via proton symport | Formate [extracellular space] + H+ [extracellular space] -> Formate [cytosol] + H+ [cytosol] | several | - | NODE_30_length_55098_cov_100_763559_29 | -
D-fructose transport via PEP:Pyr PTS | D-Fructose [extracellular space] + Phosphoenolpyruvate [cytosol] -> D-Fructose 1-phosphate [cytosol] + Pyruvate [cytosol] | several | - | NODE_5_length_142909_cov_105_959085_130 or (NODE_10_length_104153_cov_97_679032_33 and NODE_10_length_104153_cov_97_679032_34 and NODE_10_length_104153_cov_97_679032_84) or (NODE_10_length_104153_cov_97_679032_33 and NODE_10_length_104153_cov_97_679032_34 and NODE_30_length_55098_cov_100_763559_42 and NODE_30_length_55098_cov_100_763559_43 and NODE_30_length_55098_cov_100_763559_44 and NODE_30_length_55098_cov_100_763559_45) | -
Fumarate reversible transport via symport | Fumarate [extracellular space] + H+ [extracellular space] -> Fumarate [cytosol] + H+ [cytosol] | several | - | NODE_14_length_79216_cov_97_928701_78 or NODE_39_length_37323_cov_102_222652_2 | -
Galactarate transport in via proton symport | D Galactarate [extracellular space] + H+ [extracellular space] -> D Galactarate [cytosol] + H+ [cytosol] | several | - | NODE_6_length_140871_cov_106_585337_111 | -
Galactitol transport via PEP:Pyr PTS | Galactitol [extracellular space] + Phosphoenolpyruvate [cytosol] -> Galactitol 1-phosphate [cytosol] + Pyruvate [cytosol] | several | - | NODE_5_length_142909_cov_105_959085_130 | -
D-galacturonate transport via proton symport, reversible | D-Galacturonate [extracellular space] + H+ [extracellular space] -> D-Galacturonate [cytosol] + H+ [cytosol] | several | - | NODE_12_length_92556_cov_102_192295_19 or NODE_23_length_60932_cov_112_107803_50 | -
D galactose transport in via proton symport | D-Galactose [extracellular space] + H+ [extracellular space] -> D-Galactose [cytosol] + H+ [cytosol] | several | - | NODE_5_length_142909_cov_105_959085_55 | -
D-glucosamine transport via PEP:Pyr PTS | D-Glucosamine [extracellular space] + Phosphoenolpyruvate [cytosol] -> D-Glucosamine 6-phosphate [cytosol] + Pyruvate [cytosol] | several | - | NODE_5_length_142909_cov_105_959085_130 or (NODE_10_length_104153_cov_97_679032_33 and NODE_10_length_104153_cov_97_679032_34 and NODE_6_length_140871_cov_106_585337_130) | -
Gamma butyrobetaine transport in via ABC system | ATP [cytosol] + Gamma-butyrobetaine [extracellular space] + H2O [cytosol] -> ADP [cytosol] + Gamma-butyrobetaine [cytosol] + H+ [cytosol] + Phosphate [cytosol] | several | - | NODE_5_length_142909_cov_105_959085_35 and NODE_5_length_142909_cov_105_959085_36 and NODE_5_length_142909_cov_105_959085_37 and NODE_5_length_142909_cov_105_959085_38 | -
D gluconate transport via proton symport | D Gluconate [extracellular space] + H+ [extracellular space] -> D Gluconate [cytosol] + H+ [cytosol] | several | - | NODE_4_length_149056_cov_94_768980_77 or NODE_53_length_18699_cov_107_549516_8 | -
D-glucuronate transport via proton symport, reversible | D-Glucuronate [extracellular space] + H+ [extracellular space] -> D-Glucuronate [cytosol] + H+ [cytosol] | several | - | NODE_12_length_92556_cov_102_192295_19 or NODE_23_length_60932_cov_112_107803_50 | -
D-glucose transport via ABC system | ATP [cytosol] + D-Glucose [extracellular space] + H2O [cytosol] -> ADP [cytosol] + D-Glucose [cytosol] + H+ [cytosol] + Phosphate [cytosol] | several | 3.6.3.17 | NODE_9_length_120054_cov_101_190613_86 | -
D-glucose transport via PEP:Pyr PTS | D-Glucose [extracellular space] + Phosphoenolpyruvate [cytosol] -> D-Glucose 6-phosphate [cytosol] + Pyruvate [cytosol] | several | - | NODE_5_length_142909_cov_105_959085_130 or (NODE_29_length_55922_cov_105_276051_44 and NODE_5_length_142909_cov_105_959085_130) or (NODE_10_length_104153_cov_97_679032_32 and NODE_10_length_104153_cov_97_679032_33 and NODE_10_length_104153_cov_97_679032_34) | -
L-glutamine transport via ABC system | ATP [cytosol] + L-Glutamine [extracellular space] + H2O [cytosol] -> ADP [cytosol] + L-Glutamine [cytosol] + H+ [cytosol] + Phosphate [cytosol] | several | 3.6.3.21 | NODE_12_length_92556_cov_102_192295_8 or NODE_22_length_63640_cov_109_780409_20 or NODE_29_length_55922_cov_105_276051_23 or NODE_9_length_120054_cov_101_190613_110 or (NODE_29_length_55922_cov_105_276051_11 and NODE_29_length_55922_cov_105_276051_12 and NODE_29_length_55922_cov_105_276051_13) or (NODE_30_length_55098_cov_100_763559_2 and NODE_30_length_55098_cov_100_763559_3 and NODE_30_length_55098_cov_100_763559_4 and NODE_30_length_55098_cov_100_763559_5) | -
L-glutamate transport via ABC system | ATP [cytosol] + L-Glutamate [extracellular space] + H2O [cytosol] -> ADP [cytosol] + L-Glutamate [cytosol] + H+ [cytosol] + Phosphate [cytosol] | several | 3.6.3.21 | NODE_12_length_92556_cov_102_192295_8 or NODE_22_length_63640_cov_109_780409_20 or NODE_6_length_140871_cov_106_585337_100 or NODE_9_length_120054_cov_101_190613_110 | -
L glutamate transport via proton symport  reversible | L-Glutamate [extracellular space] + H+ [extracellular space] -> L-Glutamate [cytosol] + H+ [cytosol] | several | - | NODE_20_length_66220_cov_101_777363_30 or NODE_6_length_140871_cov_106_585337_131 | -
Na+/glutamate symport | L-Glutamate [extracellular space] + Sodium [extracellular space] -> L-Glutamate [cytosol] + Sodium [cytosol] | several | - | NODE_20_length_66220_cov_101_777363_30 or NODE_24_length_60675_cov_100_822487_27 | -
Glycerol 3 phosphate transport in via proton symport | Glycerol 3-phosphate [extracellular space] + H+ [extracellular space] -> Glycerol 3-phosphate [cytosol] + H+ [cytosol] | several | - | NODE_27_length_59117_cov_103_128825_8 | -
Glycine betaine transport via ABC system | ATP [cytosol] + Glycine betaine [extracellular space] + H2O [cytosol] -> ADP [cytosol] + Glycine betaine [cytosol] + H+ [cytosol] + Phosphate [cytosol] | several | - | NODE_12_length_92556_cov_102_192295_8 or NODE_20_length_66220_cov_101_777363_61 or NODE_2_length_177957_cov_100_067205_31 or NODE_6_length_140871_cov_106_585337_100 or (NODE_6_length_140871_cov_106_585337_54 and NODE_6_length_140871_cov_106_585337_55 and NODE_6_length_140871_cov_106_585337_56) or (NODE_5_length_142909_cov_105_959085_35 and NODE_5_length_142909_cov_105_959085_36 and NODE_5_length_142909_cov_105_959085_37 and NODE_5_length_142909_cov_105_959085_38) | -
Glycine betaine transport via proton symport, reversible | Glycine betaine [extracellular space] + H+ [extracellular space] -> Glycine betaine [cytosol] + H+ [cytosol] | several | - | NODE_48_length_23054_cov_104_035983_19 | -
Gly-Cys ABC transporters | ATP [cytosol] + Gly-Cys [extracellular space] + H2O [cytosol] -> ADP [cytosol] + Gly-Cys [cytosol] + Phosphate [cytosol] | several | - | NODE_29_length_55922_cov_105_276051_17 | -
Dipeptide transport via ABC system gly-gln | ATP [cytosol] + Gly-Gln [extracellular space] + H2O [cytosol] -> ADP [cytosol] + Gly-Gln [cytosol] + H+ [cytosol] + Phosphate [cytosol] | several | - | NODE_29_length_55922_cov_105_276051_17 | -
Tripeptide transport | ATP [cytosol] + Glycine-glycine-glutamine tripeptide [extracellular space] + H2O [cytosol] -> ADP [cytosol] + Glycine-glycine-glutamine tripeptide [cytosol] + H+ [cytosol] + Phosphate [cytosol] | several | - | NODE_29_length_55922_cov_105_276051_17 | -
Gly-Leu ABC transporters | ATP [cytosol] + Gly-Leu [extracellular space] + H2O [cytosol] -> ADP [cytosol] + Gly-Leu [cytosol] + Phosphate [cytosol] | several | - | NODE_29_length_55922_cov_105_276051_17 | -
Dipeptide transport via ABC system gly-met | ATP [cytosol] + Gly-Met [extracellular space] + H2O [cytosol] -> ADP [cytosol] + Gly-Met [cytosol] + H+ [cytosol] + Phosphate [cytosol] | several | - | NODE_29_length_55922_cov_105_276051_17 | -
Gly-Phe ABC transporters | ATP [cytosol] + Gly-Phe [extracellular space] + H2O [cytosol] -> ADP [cytosol] + Gly-Phe [cytosol] + Phosphate [cytosol] | several | - | NODE_29_length_55922_cov_105_276051_17 | -
Gly-Try ABC transporters | ATP [cytosol] + Gly-Tyr [extracellular space] + H2O [cytosol] -> ADP [cytosol] + Gly-Tyr [cytosol] + Phosphate [cytosol] | several | - | NODE_29_length_55922_cov_105_276051_17 | -
GMP transport inout via proton symport | GMP [extracellular space] + H+ [extracellular space] -> GMP [cytosol] + H+ [cytosol] | several | - | - | -
Glutathione transport | ATP [cytosol] + Reduced glutathione [extracellular space] + H2O [cytosol] -> ADP [cytosol] + Reduced glutathione [cytosol] + H+ [cytosol] + Phosphate [cytosol] | several | - | NODE_12_length_92556_cov_102_192295_8 or NODE_9_length_120054_cov_101_190613_110 or (NODE_25_length_60630_cov_99_760701_57 and NODE_9_length_120054_cov_101_190613_110) | -
H2s transport (diffusion) | Hydrogen sulfide [cytosol] <-> Hydrogen sulfide [extracellular space] | several | - | none (spontaneous) | -
Hexanesulfonate transport via ABC system | ATP [cytosol] + H2O [cytosol] + Hexanesulfonate [extracellular space] -> ADP [cytosol] + H+ [cytosol] + Hexanesulfonate [cytosol] + Phosphate [cytosol] | several | - | NODE_24_length_60675_cov_100_822487_55 and NODE_24_length_60675_cov_100_822487_56 and NODE_24_length_60675_cov_100_822487_57 | -
L-histidine transport via ABC system | ATP [cytosol] + H2O [cytosol] + L-Histidine [extracellular space] -> ADP [cytosol] + H+ [cytosol] + L-Histidine [cytosol] + Phosphate [cytosol] | several | 3.6.3.21 | NODE_12_length_92556_cov_102_192295_8 or NODE_22_length_63640_cov_109_780409_20 or NODE_9_length_120054_cov_101_190613_110 | -
L histidine reversible transport via proton symport | H+ [extracellular space] + L-Histidine [extracellular space] -> H+ [cytosol] + L-Histidine [cytosol] | several | - | NODE_22_length_63640_cov_109_780409_11 or NODE_6_length_140871_cov_106_585337_125 | -
Hydroxymethl pyrimidine phosphate ABC transport | 4-Amino-5-hydroxymethyl-2-methylpyrimidine [extracellular space] + ATP [cytosol] + H2O [cytosol] -> 4-Amino-5-hydroxymethyl-2-methylpyrimidine [cytosol] + ADP [cytosol] + H+ [cytosol] + Phosphate [cytosol] | several | - | (NODE_32_length_48344_cov_99_094580_5 and NODE_32_length_48344_cov_99_094580_6) or (NODE_32_length_48344_cov_99_094580_6 and NODE_62_length_12765_cov_103_547608_10) or (NODE_32_length_48344_cov_99_094580_4 and NODE_32_length_48344_cov_99_094580_5 and NODE_32_length_48344_cov_99_094580_6) or (NODE_32_length_48344_cov_99_094580_4 and NODE_32_length_48344_cov_99_094580_6 and NODE_62_length_12765_cov_103_547608_10) | -
Ydroxyphenylacetate transport in via proton symporter | 4-Hydroxyphenylacetate [extracellular space] + H+ [extracellular space] -> 4-Hydroxyphenylacetate [cytosol] + H+ [cytosol] | several | - | - | -
Hydroquinone transport inout via proton symport | H+ [extracellular space] + Hydroquinone [extracellular space] <-> H+ [cytosol] + Hydroquinone [cytosol] | several | - | - | -
L-isoleucine transport via ABC system | ATP [cytosol] + H2O [cytosol] + L-Isoleucine [extracellular space] -> ADP [cytosol] + H+ [cytosol] + L-Isoleucine [cytosol] + Phosphate [cytosol] | several | - | NODE_12_length_92556_cov_102_192295_8 or NODE_22_length_63640_cov_109_780409_20 or NODE_7_length_140662_cov_102_621764_128 or NODE_9_length_120054_cov_101_190613_110 | -
L isoleucine reversible transport via proton symport | H+ [extracellular space] + L-Isoleucine [extracellular space] -> H+ [cytosol] + L-Isoleucine [cytosol] | several | - | NODE_3_length_177341_cov_106_216489_189 | -
Inositol transport in via proton symport | H+ [extracellular space] + Myo-Inositol [extracellular space] -> H+ [cytosol] + Myo-Inositol [cytosol] | several | - | NODE_22_length_63640_cov_109_780409_42 or NODE_51_length_19151_cov_89_948247_4 | -